A KEGG organism pathway
Organism: Cronobacter muytjensii (Prokaryotes > Bacteria > Enterobacteria > Cronobacter) (part 3 of 9)
The steps and any description are KEGG's general ones. This genome's genes are matched to them by orthology.

Reaction sequence 17:
2. Isochorismate <=> 2-Succinyl-5-enolpyruvyl-6-hydroxy-3-cyclohexene-1-carboxylate. Isochorismate + 2-Oxoglutarate <=> 2-Succinyl-5-enolpyruvyl-6-hydroxy-3-cyclohexene-1-carboxylate + CO2 (R08165, EC 2.2.1.9). Catalysed by 2-succinyl-5-enolpyruvyl-6-hydroxy-3-cyclohexene-1-carboxylate synthase: AFK63_04695.
3. 2-Succinyl-5-enolpyruvyl-6-hydroxy-3-cyclohexene-1-carboxylate <=> (1R,6R)-6-Hydroxy-2-succinylcyclohexa-2,4-diene-1-carboxylate. 2-Succinyl-5-enolpyruvyl-6-hydroxy-3-cyclohexene-1-carboxylate <=> (1R,6R)-6-Hydroxy-2-succinylcyclohexa-2,4-diene-1-carboxylate + Pyruvate (R08166, EC 4.2.99.20). Catalysed by 2-succinyl-6-hydroxy-2,4-cyclohexadiene-1-carboxylate synthase: AFK63_04700.
4. (1R,6R)-6-Hydroxy-2-succinylcyclohexa-2,4-diene-1-carboxylate <=> 2-Succinylbenzoate. 2-Succinylbenzoate + H2O <=> (1R,6R)-6-Hydroxy-2-succinylcyclohexa-2,4-diene-1-carboxylate (R04031, EC 4.2.1.113). Catalysed by o-succinylbenzoate synthase: AFK63_04710.
5. 2-Succinylbenzoate <=> 2-Succinylbenzoyl-CoA. ATP + 2-Succinylbenzoate + CoA <=> AMP + Diphosphate + 2-Succinylbenzoyl-CoA (R04030, EC 6.2.1.26). Catalysed by o-succinylbenzoate---CoA ligase: AFK63_04715.
6. 2-Succinylbenzoyl-CoA <=> 1,4-Dihydroxy-2-naphthoyl-CoA. 2-Succinylbenzoyl-CoA <=> 1,4-Dihydroxy-2-naphthoyl-CoA + H2O (R07263, EC 4.1.3.36). Catalysed by naphthoate synthase: AFK63_04705.
7. 1,4-Dihydroxy-2-naphthoyl-CoA <=> 1,4-Dihydroxy-2-naphthoate. 1,4-Dihydroxy-2-naphthoyl-CoA + H2O <=> 1,4-Dihydroxy-2-naphthoate + CoA (R07262, EC 3.1.2.28). Catalysed by 1,4-dihydroxy-2-naphthoyl-CoA hydrolase: AFK63_09945.
8. 1,4-Dihydroxy-2-naphthoate + all-trans-Polyprenyl diphosphate <=> Demethylmenaquinol. all-trans-Polyprenyl diphosphate + 1,4-Dihydroxy-2-naphthoate <=> Demethylmenaquinol + Diphosphate + CO2 (R10757, EC 2.5.1.74). Catalysed by 1,4-dihydroxy-2-naphthoate polyprenyltransferase: AFK63_17640.
9. Demethylmenaquinol <=> Menaquinol. Demethylmenaquinol + S-Adenosyl-L-methionine <=> Menaquinol + S-Adenosyl-L-homocysteine (R09736, EC 2.1.1.163). Catalysed by demethylmenaquinone methyltransferase / 2-methoxy-6-polyprenyl-1,4-benzoquinol methylase: ubiE (AFK63_17140).

Reaction sequence 18:
1. Chorismate <=> 4-Hydroxybenzoate. 4-Hydroxybenzoate + Pyruvate <=> Chorismate (R01302, EC 4.1.3.40). Catalysed by chorismate lyase: ubiC (AFK63_00765).
2. 4-Hydroxybenzoate + all-trans-Polyprenyl diphosphate <=> 4-Hydroxy-3-polyprenylbenzoate. all-trans-Polyprenyl diphosphate + 4-Hydroxybenzoate <=> 4-Hydroxy-3-polyprenylbenzoate + Diphosphate (R05000, EC 2.5.1.39). Catalysed by 4-hydroxybenzoate polyprenyltransferase: ubiA (AFK63_00770).
3. 4-Hydroxy-3-polyprenylbenzoate <=> 2-Polyprenylphenol. 2-Polyprenylphenol + CO2 <=> 4-Hydroxy-3-polyprenylbenzoate (R04985, EC 4.1.1.98). Catalysed by 4-hydroxy-3-polyprenylbenzoate decarboxylase: AFK63_17095; flavin prenyltransferase: AFK63_02875, AFK63_04485.
4. 2-Polyprenylphenol <=> 2-Polyprenyl-6-hydroxyphenol. 2-Polyprenylphenol + NADPH + H+ + Oxygen <=> 2-Polyprenyl-6-hydroxyphenol + NADP+ + H2O (R08768, EC 1.14.13.240). Catalysed by 2-polyprenylphenol 6-hydroxylase: AFK63_02295.
5. 2-Polyprenyl-6-hydroxyphenol <=> 2-Polyprenyl-6-methoxyphenol. 2-Polyprenyl-6-hydroxyphenol + S-Adenosyl-L-methionine <=> 2-Polyprenyl-6-methoxyphenol + S-Adenosyl-L-homocysteine (R08769, EC 2.1.1.222). Catalysed by 2-polyprenyl-6-hydroxyphenyl methylase / 3-demethylubiquinone-9 3-methyltransferase: AFK63_04785.
6. 2-Polyprenyl-6-methoxyphenol <=> 2-Methoxy-6-all-trans-polyprenyl-1,4-benzoquinol. 2-Polyprenyl-6-methoxyphenol + Oxygen <=> 2-Methoxy-6-all-trans-polyprenyl-1,4-benzoquinol + H2O (R12658, EC 1.14.13.-). Catalysed by 2-octaprenyl-6-methoxyphenol hydroxylase: AFK63_02290.
7. 2-Methoxy-6-all-trans-polyprenyl-1,4-benzoquinol <=> 5-Methoxy-2-methyl-3-(all-trans-polyprenyl)benzene-1,4-diol. S-Adenosyl-L-methionine + 2-Methoxy-6-all-trans-polyprenyl-1,4-benzoquinol <=> S-Adenosyl-L-homocysteine + 5-Methoxy-2-methyl-3-(all-trans-polyprenyl)benzene-1,4-diol (R09737, EC 2.1.1.201). Catalysed by demethylmenaquinone methyltransferase / 2-methoxy-6-polyprenyl-1,4-benzoquinol methylase: ubiE.
8. 5-Methoxy-2-methyl-3-(all-trans-polyprenyl)benzene-1,4-diol <=> 3-Demethylubiquinol. 5-Methoxy-2-methyl-3-(all-trans-polyprenyl)benzene-1,4-diol + Reduced acceptor + Oxygen <=> 3-Demethylubiquinol + Acceptor + H2O (R12067, EC 1.14.99.60). Catalysed by 3-demethoxyubiquinol 3-hydroxylase: ubiF (AFK63_12785).
9. 3-Demethylubiquinol <=> Ubiquinol. S-Adenosyl-L-methionine + 3-Demethylubiquinol <=> S-Adenosyl-L-homocysteine + Ubiquinol (R12657, EC 2.1.1.64). Catalysed by 2-polyprenyl-6-hydroxyphenyl methylase / 3-demethylubiquinone-9 3-methyltransferase: AFK63_04785.

Reaction sequence 19:
1. D-Glyceraldehyde 3-phosphate + Pyruvate <=> 1-Deoxy-D-xylulose 5-phosphate. Pyruvate + D-Glyceraldehyde 3-phosphate <=> 1-Deoxy-D-xylulose 5-phosphate + CO2 (R05636, EC 2.2.1.7). Catalysed by 1-deoxy-D-xylulose-5-phosphate synthase: AFK63_13660.
2. 1-Deoxy-D-xylulose 5-phosphate <=> 2-C-Methyl-D-erythritol 4-phosphate. 2-C-Methyl-D-erythritol 4-phosphate + NADP+ <=> 1-Deoxy-D-xylulose 5-phosphate + NADPH + H+ (R05688, EC 1.1.1.267). Catalysed by 1-deoxy-D-xylulose-5-phosphate reductoisomerase: AFK63_14600.
3. 2-C-Methyl-D-erythritol 4-phosphate <=> 4-(Cytidine 5'-diphospho)-2-C-methyl-D-erythritol. 2-C-Methyl-D-erythritol 4-phosphate + CTP <=> 4-(Cytidine 5'-diphospho)-2-C-methyl-D-erythritol + Diphosphate (R05633, EC 2.7.7.60). Catalysed by 2-C-methyl-D-erythritol 4-phosphate cytidylyltransferase: AFK63_02820.
4. 4-(Cytidine 5'-diphospho)-2-C-methyl-D-erythritol <=> 2-Phospho-4-(cytidine 5'-diphospho)-2-C-methyl-D-erythritol. 4-(Cytidine 5'-diphospho)-2-C-methyl-D-erythritol + ATP <=> 2-Phospho-4-(cytidine 5'-diphospho)-2-C-methyl-D-erythritol + ADP (R05634, EC 2.7.1.148). Catalysed by 4-diphosphocytidyl-2-C-methyl-D-erythritol kinase: AFK63_07210.
5. 2-Phospho-4-(cytidine 5'-diphospho)-2-C-methyl-D-erythritol <=> 2-C-Methyl-D-erythritol 2,4-cyclodiphosphate. 2-Phospho-4-(cytidine 5'-diphospho)-2-C-methyl-D-erythritol <=> 2-C-Methyl-D-erythritol 2,4-cyclodiphosphate + CMP (R05637, EC 4.6.1.12). Catalysed by 2-C-methyl-D-erythritol 2,4-cyclodiphosphate synthase: ispF (AFK63_02825).
6. 2-C-Methyl-D-erythritol 2,4-cyclodiphosphate <=> 1-Hydroxy-2-methyl-2-butenyl 4-diphosphate. 2-C-Methyl-D-erythritol 2,4-cyclodiphosphate + 2 Reduced ferredoxin <=> 1-Hydroxy-2-methyl-2-butenyl 4-diphosphate + H2O + 2 Oxidized ferredoxin (R08689, EC 1.17.7.1). Catalysed by (E)-4-hydroxy-3-methylbut-2-enyl-diphosphate synthase: AFK63_03620. Alternatively: 1-Hydroxy-2-methyl-2-butenyl 4-diphosphate + H2O + Oxidized flavodoxin <=> 2-C-Methyl-D-erythritol 2,4-cyclodiphosphate + Reduced flavodoxin (R10859, EC 1.17.7.3). Catalysed by (E)-4-hydroxy-3-methylbut-2-enyl-diphosphate synthase: AFK63_03620.
7. 1-Hydroxy-2-methyl-2-butenyl 4-diphosphate <=> Isopentenyl diphosphate. 1-Hydroxy-2-methyl-2-butenyl 4-diphosphate + 2 Reduced ferredoxin + 2 H+ <=> Isopentenyl diphosphate + 2 Oxidized ferredoxin + H2O (R05884, EC 1.17.7.4). Catalysed by 4-hydroxy-3-methylbut-2-en-1-yl diphosphate reductase: ispH (AFK63_15240).
8. Isopentenyl diphosphate <=> Dimethylallyl diphosphate (R01123, EC 5.3.3.2). Catalysed by isopentenyl-diphosphate Delta-isomerase: AFK63_01885.

Reaction sequence 20 (genes listed for only part of it):
1. Sulfur-carrier protein <=> Adenylyl-[sulfur-carrier protein]. Sulfur-carrier protein + ATP <=> Adenylyl-[sulfur-carrier protein] + Diphosphate (R07459, EC 2.7.7.73). Catalysed by sulfur carrier protein ThiS adenylyltransferase: AFK63_16915.
2. Adenylyl-[sulfur-carrier protein] <=> Thiocarboxy-[sulfur-carrier protein]. [Enzyme]-S-sulfanylcysteine + Adenylyl-[sulfur-carrier protein] + Reduced acceptor <=> AMP + Thiocarboxy-[sulfur-carrier protein] + [Enzyme]-cysteine + Acceptor (R07461, EC 2.8.1.4). Catalysed by tRNA uracil 4-sulfurtransferase: AFK63_13645.
3. New starting compound: L-Tyrosine <=> Iminoglycine. L-Tyrosine + S-Adenosyl-L-methionine + Reduced acceptor <=> Iminoglycine + 4-Cresol + 5'-Deoxyadenosine + L-Methionine + Acceptor (R10246, EC 4.1.99.19). Catalysed by 2-iminoacetate synthase: thiH (AFK63_16930).
4. 1-Deoxy-D-xylulose 5-phosphate + Iminoglycine + Thiocarboxy-[sulfur-carrier protein] <=> 2-[(2R,5Z)-2-Carboxy-4-methylthiazol-5(2H)-ylidene]ethyl phosphate. 1-Deoxy-D-xylulose 5-phosphate + Iminoglycine + Thiocarboxy-[sulfur-carrier protein] <=> 2-[(2R,5Z)-2-Carboxy-4-methylthiazol-5(2H)-ylidene]ethyl phosphate + Sulfur-carrier protein + 2 H2O (R10247, EC 2.8.1.10). Catalysed by thiazole synthase: AFK63_16925.
5. 2-[(2R,5Z)-2-Carboxy-4-methylthiazol-5(2H)-ylidene]ethyl phosphate <=> 2-(2-Carboxy-4-methylthiazol-5-yl)ethyl phosphate. Reaction R09977. No gene is listed for this step.
6. New starting compound: Aminoimidazole ribotide <=> 4-Amino-2-methyl-5-(phosphooxymethyl)pyrimidine. Aminoimidazole ribotide + S-Adenosyl-L-methionine <=> 4-Amino-2-methyl-5-(phosphooxymethyl)pyrimidine + 5'-Deoxyadenosine + L-Methionine + Formate + CO (R03472, EC 4.1.99.17). Catalysed by phosphomethylpyrimidine synthase: AFK63_16905.
7. 4-Amino-2-methyl-5-(phosphooxymethyl)pyrimidine <=> 4-Amino-5-hydroxymethyl-2-methylpyrimidine diphosphate. ATP + 4-Amino-2-methyl-5-(phosphooxymethyl)pyrimidine <=> ADP + 4-Amino-5-hydroxymethyl-2-methylpyrimidine diphosphate (R04509, EC 2.7.4.7). Catalysed by hydroxymethylpyrimidine/phosphomethylpyrimidine kinase: AFK63_05260.
8. 4-Amino-5-hydroxymethyl-2-methylpyrimidine diphosphate + 2-(2-Carboxy-4-methylthiazol-5-yl)ethyl phosphate <=> Thiamin monophosphate. 4-Amino-5-hydroxymethyl-2-methylpyrimidine diphosphate + 2-(2-Carboxy-4-methylthiazol-5-yl)ethyl phosphate <=> Thiamin monophosphate + Diphosphate + CO2 (R10712, EC 2.5.1.3). Catalysed by thiamine-phosphate pyrophosphorylase: AFK63_16910.
9. Thiamin monophosphate <=> Thiamin diphosphate. ATP + Thiamin monophosphate <=> ADP + Thiamin diphosphate (R00617, EC 2.7.4.16). Catalysed by thiamine-monophosphate kinase: AFK63_13675.

Reaction sequence 21:
1. ADP <=> dADP. dADP + Thioredoxin disulfide + H2O <=> Thioredoxin + ADP (R02017, EC 1.17.4.1). Catalysed by ribonucleoside-diphosphate reductase alpha chain: AFK63_03055, AFK63_04780; ribonucleoside-diphosphate reductase beta chain: AFK63_03050, AFK63_04775.
2. dADP <=> dATP. ATP + dADP <=> ADP + dATP (R01137, EC 2.7.4.6). Catalysed by nucleoside-diphosphate kinase: AFK63_03605.
3. New starting compound: GDP <=> dGDP. dGDP + Thioredoxin disulfide + H2O <=> GDP + Thioredoxin (R02019, EC 1.17.4.1). Catalysed by ribonucleoside-diphosphate reductase alpha chain: AFK63_03055, AFK63_04780; ribonucleoside-diphosphate reductase beta chain: AFK63_03050, AFK63_04775.
4. dGDP <=> dGTP. ATP + dGDP <=> ADP + dGTP (R01857, EC 2.7.4.6). Catalysed by nucleoside-diphosphate kinase: AFK63_03605.
5. New starting compound: CDP <=> dCDP. dCDP + Thioredoxin disulfide + H2O <=> Thioredoxin + CDP (R02024, EC 1.17.4.1). Catalysed by ribonucleoside-diphosphate reductase alpha chain: AFK63_03055, AFK63_04780; ribonucleoside-diphosphate reductase beta chain: AFK63_03050, AFK63_04775.
6. dCDP <=> dCTP. ATP + dCDP <=> ADP + dCTP (R02326, EC 2.7.4.6). Catalysed by nucleoside-diphosphate kinase: AFK63_03605.
7. New starting compound: UDP <=> dUDP. dUDP + Thioredoxin disulfide + H2O <=> Thioredoxin + UDP (R02018, EC 1.17.4.1). Catalysed by ribonucleoside-diphosphate reductase alpha chain: AFK63_03055, AFK63_04780; ribonucleoside-diphosphate reductase beta chain: AFK63_03050, AFK63_04775.
8. dUDP <=> dUTP. ATP + dUDP <=> ADP + dUTP (R02331, EC 2.7.4.6). Catalysed by nucleoside-diphosphate kinase: AFK63_03605.

Reaction sequence 22:
1. Oxaloacetate <=> Phosphoenolpyruvate. ATP + Oxaloacetate <=> ADP + Phosphoenolpyruvate + CO2 (R00341, EC 4.1.1.49). Catalysed by phosphoenolpyruvate carboxykinase (ATP): AFK63_00075.
2. Phosphoenolpyruvate <=> 2-Phospho-D-glycerate. Reaction R00658 (eno), as in step 9 of reaction sequence 12.
3. 2-Phospho-D-glycerate <=> 3-Phospho-D-glycerate. Reaction R01518 (gpmA, AFK63_19015, AFK63_15400), as in step 8 of reaction sequence 12.
4. 3-Phospho-D-glycerate <=> 3-Phospho-D-glyceroyl phosphate. Reaction R01512 (AFK63_02230), as in step 7 of reaction sequence 12.
5. 3-Phospho-D-glyceroyl phosphate <=> D-Glyceraldehyde 3-phosphate. Reaction R01061 (AFK63_10260, AFK63_14210), as in step 6 of reaction sequence 12.
6. D-Glyceraldehyde 3-phosphate <=> Glycerone phosphate. Reaction R01015 (AFK63_17900), as in step 5 of reaction sequence 12.
7. Glycerone phosphate + D-Glyceraldehyde 3-phosphate <=> D-Fructose 1,6-bisphosphate. Reaction R01068 (AFK63_02235, AFK63_05265), as in step 4 of reaction sequence 12.
8. D-Fructose 1,6-bisphosphate <=> D-Fructose 6-phosphate. D-Fructose 1,6-bisphosphate + H2O <=> D-Fructose 6-phosphate + Orthophosphate (R00762, EC 3.1.3.11). Catalysed by fructose-1,6-bisphosphatase II: AFK63_17880; fructose-1,6-bisphosphatase I: AFK63_01475.

Reaction sequence 23:
1. L-Glutamyl-tRNA(Glu) <=> (S)-4-Amino-5-oxopentanoate. Reaction R04109 (hemA), as in step 2 of reaction sequence 9.
2. (S)-4-Amino-5-oxopentanoate <=> 5-Aminolevulinate. Reaction R02272 (AFK63_14680), as in step 3 of reaction sequence 9.
3. 5-Aminolevulinate <=> Porphobilinogen. Reaction R00036 (AFK63_13910), as in step 4 of reaction sequence 9.
4. Porphobilinogen <=> Hydroxymethylbilane. Reaction R00084 (hemC), as in step 5 of reaction sequence 9.
5. Hydroxymethylbilane <=> Uroporphyrinogen III. Reaction R03165 (hemD), as in step 6 of reaction sequence 9.
6. Uroporphyrinogen III <=> Precorrin 2. 2 S-Adenosyl-L-methionine + Uroporphyrinogen III <=> 2 S-Adenosyl-L-homocysteine + Precorrin 2 (R03194, EC 2.1.1.107). Catalysed by uroporphyrin-III C-methyltransferase / precorrin-2 dehydrogenase / sirohydrochlorin ferrochelatase: cysG (AFK63_00200), AFK63_02790; uroporphyrin-III C-methyltransferase: AFK63_17285.
7. Precorrin 2 <=> Sirohydrochlorin. Precorrin 2 + NAD+ <=> Sirohydrochlorin + NADH + H+ (R03947, EC 1.3.1.76). Catalysed by uroporphyrin-III C-methyltransferase / precorrin-2 dehydrogenase / sirohydrochlorin ferrochelatase: cysG, AFK63_02790.
8. Sirohydrochlorin <=> Siroheme. Siroheme + 2 H+ <=> Fe2+ + Sirohydrochlorin (R02864, EC 4.99.1.4). Catalysed by uroporphyrin-III C-methyltransferase / precorrin-2 dehydrogenase / sirohydrochlorin ferrochelatase: cysG, AFK63_02790.

Reaction sequence 24:
1. Chorismate <=> 4-Hydroxybenzoate. Reaction R01302 (ubiC), as in step 1 of reaction sequence 18.
2. 4-Hydroxybenzoate + all-trans-Polyprenyl diphosphate <=> 4-Hydroxy-3-polyprenylbenzoate. Reaction R05000 (ubiA), as in step 2 of reaction sequence 18.
3. 4-Hydroxy-3-polyprenylbenzoate <=> 2-Polyprenylphenol. Reaction R04985 (AFK63_17095, AFK63_02875, AFK63_04485), as in step 3 of reaction sequence 18.
4. 2-Polyprenylphenol <=> 2-Polyprenyl-6-hydroxyphenol. 2-Polyprenylphenol + Prephenate + Acceptor <=> 2-Polyprenyl-6-hydroxyphenol + Phenylpyruvate + CO2 + Reduced acceptor (R13439, EC 1.97.1.15). Catalysed by 2-(all-trans-polyprenyl)phenol 6-hydroxylase (prephenate) UbiU: AFK63_16290; 2-(all-trans-polyprenyl)phenol 6-hydroxylase (prephenate) UbiV: AFK63_16295.
5. 2-Polyprenyl-6-hydroxyphenol <=> 2-Polyprenyl-6-methoxyphenol. Reaction R08769 (AFK63_04785), as in step 5 of reaction sequence 18.
6. 2-Polyprenyl-6-methoxyphenol <=> 2-Methoxy-6-all-trans-polyprenyl-1,4-benzoquinol. 2-Polyprenyl-6-methoxyphenol + Prephenate + Acceptor <=> 2-Methoxy-6-all-trans-polyprenyl-1,4-benzoquinol + Phenylpyruvate + CO2 + Reduced acceptor (R13440, EC 1.97.1.15). Catalysed by 2-(all-trans-polyprenyl)phenol 6-hydroxylase (prephenate) UbiU: AFK63_16290; 2-(all-trans-polyprenyl)phenol 6-hydroxylase (prephenate) UbiV: AFK63_16295.
7. 2-Methoxy-6-all-trans-polyprenyl-1,4-benzoquinol <=> 5-Methoxy-2-methyl-3-(all-trans-polyprenyl)benzene-1,4-diol. Reaction R09737 (ubiE), as in step 7 of reaction sequence 18.
8. 5-Methoxy-2-methyl-3-(all-trans-polyprenyl)benzene-1,4-diol <=> 3-Demethylubiquinol. 5-Methoxy-2-methyl-3-(all-trans-polyprenyl)benzene-1,4-diol + Prephenate + Acceptor <=> 3-Demethylubiquinol + Phenylpyruvate + CO2 + Reduced acceptor (R13441, EC 1.97.1.15). Catalysed by 2-(all-trans-polyprenyl)phenol 6-hydroxylase (prephenate) UbiU: AFK63_16290; 2-(all-trans-polyprenyl)phenol 6-hydroxylase (prephenate) UbiV: AFK63_16295.
9. 3-Demethylubiquinol <=> Ubiquinol. Reaction R12657 (AFK63_04785), as in step 9 of reaction sequence 18.

Reaction sequence 25:
1. GTP <=> Formamidopyrimidine nucleoside triphosphate. Reaction R00428 (folE), as in step 1 of reaction sequence 4.
2. Formamidopyrimidine nucleoside triphosphate <=> 2,5-Diaminopyrimidine nucleoside triphosphate. Reaction R05046 (folE), as in step 2 of reaction sequence 4.
3. 2,5-Diaminopyrimidine nucleoside triphosphate <=> 2,5-Diamino-6-(5'-triphosphoryl-3',4'-trihydroxy-2'-oxopentyl)-amino-4-oxopyrimidine. Reaction R05048 (folE), as in step 3 of reaction sequence 4.
4. 2,5-Diamino-6-(5'-triphosphoryl-3',4'-trihydroxy-2'-oxopentyl)-amino-4-oxopyrimidine <=> 7,8-Dihydroneopterin 3'-triphosphate. Reaction R04639 (folE), as in step 4 of reaction sequence 4.
5. 7,8-Dihydroneopterin 3'-triphosphate <=> 6-Carboxy-5,6,7,8-tetrahydropterin. 7,8-Dihydroneopterin 3'-triphosphate + H2O <=> 6-Carboxy-5,6,7,8-tetrahydropterin + Acetaldehyde + Triphosphate (R09959, EC 4.1.2.50). Catalysed by 6-pyruvoyltetrahydropterin/6-carboxytetrahydropterin synthase: AFK63_02765.
6. 6-Carboxy-5,6,7,8-tetrahydropterin <=> 7-Carboxy-7-carbaguanine. 6-Carboxy-5,6,7,8-tetrahydropterin <=> 7-Carboxy-7-carbaguanine + Ammonia (R10002, EC 4.3.99.3). Catalysed by 7-carboxy-7-deazaguanine synthase: AFK63_02760.
7. 7-Carboxy-7-carbaguanine <=> 7-Cyano-7-carbaguanine. 2 ATP + Ammonia + 7-Carboxy-7-carbaguanine <=> 2 AMP + 2 Diphosphate + 7-Cyano-7-carbaguanine (R09978, EC 6.3.4.20). Catalysed by 7-cyano-7-deazaguanine synthase: AFK63_13525.
8. 7-Cyano-7-carbaguanine <=> 7-Aminomethyl-7-carbaguanine. 7-Aminomethyl-7-carbaguanine + 2 NADP+ <=> 7-Cyano-7-carbaguanine + 2 NADPH + 2 H+ (R07605, EC 1.7.1.13). Catalysed by 7-cyano-7-deazaguanine reductase: queF (AFK63_02685).

Reaction sequence 26:
1. Phosphoenolpyruvate + D-Erythrose 4-phosphate <=> 2-Dehydro-3-deoxy-D-arabino-heptonate 7-phosphate. Phosphoenolpyruvate + D-Erythrose 4-phosphate + H2O <=> 2-Dehydro-3-deoxy-D-arabino-heptonate 7-phosphate + Orthophosphate (R01826, EC 2.5.1.54). Catalysed by 3-deoxy-7-phosphoheptulonate synthase: AFK63_03215, AFK63_09980, AFK63_12420.
2. 2-Dehydro-3-deoxy-D-arabino-heptonate 7-phosphate <=> 3-Dehydroquinate. 2-Dehydro-3-deoxy-D-arabino-heptonate 7-phosphate <=> 3-Dehydroquinate + Orthophosphate (R03083, EC 4.2.3.4). Catalysed by 3-dehydroquinate synthase: aroB (AFK63_00145).
3. 3-Dehydroquinate <=> 3-Dehydroshikimate. 3-Dehydroquinate <=> 3-Dehydroshikimate + H2O (R03084, EC 4.2.1.10). Catalysed by 3-dehydroquinate dehydratase II: AFK63_16740.
4. 3-Dehydroshikimate <=> Shikimate. Shikimate + NADP+ <=> 3-Dehydroshikimate + NADPH + H+ (R02413, EC 1.1.1.25). Catalysed by shikimate dehydrogenase: AFK63_00585.
5. Shikimate <=> Shikimate 3-phosphate. ATP + Shikimate <=> ADP + Shikimate 3-phosphate (R02412, EC 2.7.1.71). Catalysed by shikimate kinase: aroK (AFK63_00140), AFK63_13810.
6. Shikimate 3-phosphate <=> 5-O-(1-Carboxyvinyl)-3-phosphoshikimate. Phosphoenolpyruvate + Shikimate 3-phosphate <=> Orthophosphate + 5-O-(1-Carboxyvinyl)-3-phosphoshikimate (R03460, EC 2.5.1.19). Catalysed by 3-phosphoshikimate 1-carboxyvinyltransferase: AFK63_11645.
7. 5-O-(1-Carboxyvinyl)-3-phosphoshikimate <=> Chorismate. 5-O-(1-Carboxyvinyl)-3-phosphoshikimate <=> Chorismate + Orthophosphate (R01714, EC 4.2.3.5). Catalysed by chorismate synthase: AFK63_04395.

Reaction sequence 27:
1. D-Erythrose 4-phosphate <=> 4-Phospho-D-erythronate. D-Erythrose 4-phosphate + NAD+ + H2O <=> 4-Phospho-D-erythronate + NADH + H+ (R01825, EC 1.2.1.72). Catalysed by D-erythrose 4-phosphate dehydrogenase: gapA (AFK63_02225).
2. 4-Phospho-D-erythronate <=> 2-Oxo-3-hydroxy-4-phosphobutanoate. 4-Phospho-D-erythronate + NAD+ <=> 2-Oxo-3-hydroxy-4-phosphobutanoate + NADH + H+ (R04210, EC 1.1.1.290). Catalysed by erythronate-4-phosphate dehydrogenase: AFK63_04440.
3. 2-Oxo-3-hydroxy-4-phosphobutanoate <=> O-Phospho-4-hydroxy-L-threonine. O-Phospho-4-hydroxy-L-threonine + 2-Oxoglutarate <=> 2-Oxo-3-hydroxy-4-phosphobutanoate + L-Glutamate (R05085, EC 2.6.1.52). Catalysed by phosphoserine aminotransferase: AFK63_11650.
4. O-Phospho-4-hydroxy-L-threonine <=> 2-Amino-3-oxo-4-phosphonooxybutyrate. O-Phospho-4-hydroxy-L-threonine + NAD+ <=> 2-Amino-3-oxo-4-phosphonooxybutyrate + NADH + H+ (R05681, EC 1.1.1.262). Catalysed by 4-hydroxythreonine-4-phosphate dehydrogenase: pdxA (AFK63_15160).
5. 2-Amino-3-oxo-4-phosphonooxybutyrate <=> 3-Amino-2-oxopropyl phosphate. 2-Amino-3-oxo-4-phosphonooxybutyrate <=> 3-Amino-2-oxopropyl phosphate + CO2 (R07406, EC 1.1.1.262). Catalysed by 4-hydroxythreonine-4-phosphate dehydrogenase: pdxA.
6. 3-Amino-2-oxopropyl phosphate <=> Pyridoxine phosphate. 3-Amino-2-oxopropyl phosphate + 1-Deoxy-D-xylulose 5-phosphate <=> Pyridoxine phosphate + Orthophosphate + 2 H2O (R05838, EC 2.6.99.2). Catalysed by pyridoxine 5-phosphate synthase: AFK63_03400.
7. Pyridoxine phosphate <=> Pyridoxal phosphate. Pyridoxine phosphate + Oxygen <=> Hydrogen peroxide + Pyridoxal phosphate (R00278, EC 1.4.3.5). Catalysed by pyridoxamine 5'-phosphate oxidase: AFK63_09500.

Reaction sequence 28:
1. D-Fructose 6-phosphate <=> D-Glucosamine 6-phosphate. L-Glutamine + D-Fructose 6-phosphate <=> L-Glutamate + D-Glucosamine 6-phosphate (R00768, EC 2.6.1.16). Catalysed by glutamine---fructose-6-phosphate transaminase (isomerizing): AFK63_18495.
2. D-Glucosamine 6-phosphate <=> alpha-D-Glucosamine 1-phosphate. alpha-D-Glucosamine 1-phosphate <=> D-Glucosamine 6-phosphate (R02060, EC 5.4.2.10). Catalysed by phosphoglucosamine mutase: glmM (AFK63_16375).
3. alpha-D-Glucosamine 1-phosphate <=> N-Acetyl-alpha-D-glucosamine 1-phosphate. Acetyl-CoA + alpha-D-Glucosamine 1-phosphate <=> CoA + N-Acetyl-alpha-D-glucosamine 1-phosphate (R05332, EC 2.3.1.157). Catalysed by bifunctional UDP-N-acetylglucosamine pyrophosphorylase / glucosamine-1-phosphate N-acetyltransferase: glmU (AFK63_18500).
4. N-Acetyl-alpha-D-glucosamine 1-phosphate <=> UDP-N-acetyl-alpha-D-glucosamine. UTP + N-Acetyl-alpha-D-glucosamine 1-phosphate <=> Diphosphate + UDP-N-acetyl-alpha-D-glucosamine (R00416, EC 2.7.7.23). Catalysed by bifunctional UDP-N-acetylglucosamine pyrophosphorylase / glucosamine-1-phosphate N-acetyltransferase: glmU.
5. UDP-N-acetyl-alpha-D-glucosamine <=> UDP-N-acetyl-3-(1-carboxyvinyl)-D-glucosamine. Phosphoenolpyruvate + UDP-N-acetyl-alpha-D-glucosamine <=> UDP-N-acetyl-3-(1-carboxyvinyl)-D-glucosamine + Orthophosphate (R00660, EC 2.5.1.7). Catalysed by UDP-N-acetylglucosamine 1-carboxyvinyltransferase: AFK63_16450.
6. UDP-N-acetyl-3-(1-carboxyvinyl)-D-glucosamine <=> UDP-N-acetylmuramate. UDP-N-acetylmuramate + NAD+ <=> UDP-N-acetyl-3-(1-carboxyvinyl)-D-glucosamine + NADH + H+ (R03191, EC 1.3.1.98). Catalysed by UDP-N-acetylmuramate dehydrogenase: murB (AFK63_17025). Alternatively: UDP-N-acetylmuramate + NADP+ <=> UDP-N-acetyl-3-(1-carboxyvinyl)-D-glucosamine + NADPH + H+ (R03192, EC 1.3.1.98). Catalysed by UDP-N-acetylmuramate dehydrogenase: murB.

Reaction sequence 29:
1. Chorismate <=> Anthranilate. Chorismate + Ammonia <=> Anthranilate + Pyruvate + H2O (R00985, EC 4.1.3.27). Catalysed by anthranilate synthase component I: AFK63_07550; anthranilate synthase/phosphoribosyltransferase: AFK63_07545. Alternatively: Chorismate + L-Glutamine <=> Anthranilate + Pyruvate + L-Glutamate (R00986, EC 4.1.3.27). Catalysed by anthranilate synthase component I: AFK63_07550; anthranilate synthase/phosphoribosyltransferase: AFK63_07545.
2. Anthranilate <=> N-(5-Phospho-D-ribosyl)anthranilate. N-(5-Phospho-D-ribosyl)anthranilate + Diphosphate <=> Anthranilate + 5-Phospho-alpha-D-ribose 1-diphosphate (R01073, EC 2.4.2.18). Catalysed by anthranilate synthase/phosphoribosyltransferase: AFK63_07545.
3. N-(5-Phospho-D-ribosyl)anthranilate <=> 1-(2-Carboxyphenylamino)-1-deoxy-D-ribulose 5-phosphate (R03509, EC 5.3.1.24). Catalysed by indole-3-glycerol phosphate synthase / phosphoribosylanthranilate isomerase: AFK63_07540.
4. 1-(2-Carboxyphenylamino)-1-deoxy-D-ribulose 5-phosphate <=> Indoleglycerol phosphate. 1-(2-Carboxyphenylamino)-1-deoxy-D-ribulose 5-phosphate <=> Indoleglycerol phosphate + CO2 + H2O (R03508, EC 4.1.1.48). Catalysed by indole-3-glycerol phosphate synthase / phosphoribosylanthranilate isomerase: AFK63_07540.
5. Indoleglycerol phosphate <=> L-Tryptophan. L-Serine + Indoleglycerol phosphate <=> L-Tryptophan + D-Glyceraldehyde 3-phosphate + H2O (R02722, EC 4.2.1.20). Catalysed by tryptophan synthase alpha chain: AFK63_07530; tryptophan synthase beta chain: AFK63_07535.

Reaction sequence 30:
1. L-Glutamine <=> Carbamoyl phosphate. 2 ATP + L-Glutamine + HCO3- + H2O <=> 2 ADP + Orthophosphate + L-Glutamate + Carbamoyl phosphate (R00575, EC 6.3.5.5). Catalysed by carbamoyl-phosphate synthase large subunit: carB (AFK63_15210); carbamoyl-phosphate synthase small subunit: AFK63_15215.
2. Carbamoyl phosphate <=> N-Carbamoyl-L-aspartate. Carbamoyl phosphate + L-Aspartate <=> Orthophosphate + N-Carbamoyl-L-aspartate (R01397, EC 2.1.3.2). Catalysed by aspartate carbamoyltransferase catalytic subunit: AFK63_15995; aspartate carbamoyltransferase regulatory subunit: AFK63_16000.
3. N-Carbamoyl-L-aspartate <=> (S)-Dihydroorotate. (S)-Dihydroorotate + H2O <=> N-Carbamoyl-L-aspartate (R01993, EC 3.5.2.3). Catalysed by dihydroorotase: AFK63_01530, AFK63_11085.
4. (S)-Dihydroorotate <=> Orotate. (S)-Dihydroorotate + Quinone <=> Orotate + Hydroquinone (R01868, EC 1.3.5.2). Catalysed by dihydroorotate dehydrogenase: AFK63_11485.
5. Orotate + 5-Phospho-alpha-D-ribose 1-diphosphate <=> Orotidine 5'-phosphate. Orotidine 5'-phosphate + Diphosphate <=> Orotate + 5-Phospho-alpha-D-ribose 1-diphosphate (R01870, EC 2.4.2.10). Catalysed by orotate phosphoribosyltransferase: pyrE (AFK63_18880).
6. Orotidine 5'-phosphate <=> UMP. Orotidine 5'-phosphate <=> UMP + CO2 (R00965, EC 4.1.1.23). Catalysed by orotidine-5'-phosphate decarboxylase: AFK63_07625.

Reaction sequence 31:
1. Acetyl-CoA + Oxaloacetate <=> Citrate. Reaction R00351 (gltA), as in step 1 of reaction sequence 3.
2. Citrate <=> cis-Aconitate. Reaction R01325 (AFK63_14855, AFK63_07600), as in step 2 of reaction sequence 3.
3. cis-Aconitate <=> Isocitrate. Reaction R01900 (AFK63_14855, AFK63_07600), as in step 2 of reaction sequence 3.
4. Isocitrate <=> Glyoxylate. Isocitrate <=> Succinate + Glyoxylate (R00479, EC 4.1.3.1). Catalysed by isocitrate/methylisocitrate lyase: AFK63_00635.
5. Acetyl-CoA + Glyoxylate <=> (S)-Malate. (S)-Malate + CoA <=> Acetyl-CoA + H2O + Glyoxylate (R00472, EC 2.3.3.9). Catalysed by malate synthase: AFK63_00630.
6. (S)-Malate <=> Oxaloacetate. Reaction R00342 (AFK63_16635), as in step 10 of reaction sequence 3.

Reaction sequence 32 (genes listed for only part of it):
1. Geranylgeranyl diphosphate <=> Prephytoene diphosphate. 2 Geranylgeranyl diphosphate <=> Diphosphate + Prephytoene diphosphate (R02065, EC 2.5.1.32). Catalysed by 15-cis-phytoene synthase: AFK63_01865.
2. Prephytoene diphosphate <=> 15-cis-Phytoene. Prephytoene diphosphate <=> Diphosphate + 15-cis-Phytoene (R04218, EC 2.5.1.32). Catalysed by 15-cis-phytoene synthase: AFK63_01865.
3. 15-cis-Phytoene <=> 15,9'-dicis-Phytofluene. Reaction R09653. No gene is listed for this step.
4. 15,9'-dicis-Phytofluene <=> 9,15,9'-tricis-zeta-Carotene. Reaction R09654. No gene is listed for this step.
5. 9,15,9'-tricis-zeta-Carotene <=> 9,9'-dicis-zeta-Carotene. Reaction R09655. No gene is listed for this step.
6. 9,9'-dicis-zeta-Carotene <=> 7,9,9'-tricis-Neurosporene. Reaction R09656. No gene is listed for this step.
7. 7,9,9'-tricis-Neurosporene <=> 7,9,7',9'-tetracis-Lycopene. Reaction R09658. No gene is listed for this step.
8. 7,9,7',9'-tetracis-Lycopene <=> Lycopene. Reaction R07512. No gene is listed for this step.
9. From the product of step 2: 15-cis-Phytoene <=> all-trans-Phytofluene. 15-cis-Phytoene + Acceptor <=> all-trans-Phytofluene + Reduced acceptor (R09692, EC 1.3.99.28, 1.3.99.29, 1.3.99.31). Catalysed by phytoene desaturase: AFK63_01870.
10. all-trans-Phytofluene <=> all-trans-zeta-Carotene. all-trans-Phytofluene + Acceptor <=> all-trans-zeta-Carotene + Reduced acceptor (R04787, EC 1.3.99.28, 1.3.99.29, 1.3.99.31). Catalysed by phytoene desaturase: AFK63_01870.
11. all-trans-zeta-Carotene <=> all-trans-Neurosporene. all-trans-zeta-Carotene + Reduced acceptor + Oxygen <=> all-trans-Neurosporene + 2 H2O + Acceptor (R04798, EC 1.3.99.26, 1.3.99.28, 1.3.99.31). Catalysed by phytoene desaturase: AFK63_01870.

The pathway described above: Metabolic pathways - Cronobacter muytjensii
KEGG pathway cmw01100
